Lactobacillus casei BL23 (Tjmoutinho/Lactobacillus): Glycerolipid metabolism
Organism: Lacticaseibacillus casei BL23
3 reactions and 5 genes.
The model file names no subsystems; reactions are grouped by the subsystem or pathway that their identifiers have in BiGG, VMH, KEGG or MetaCyc, so a group may be only a fragment of its pathway.

1. glycerol:NAD+ 2-oxidoreductase (rxn00762_c), EC 1.1.1.6
   NAD + Glycerol <-> NADH + H+ + Glycerone  (cytosol)
   Genes: 543734_._4_._peg_._2981 or 543734_._4_._peg_._2981

2. ATP:glycerol 3-phosphotransferase (rxn00615_c), EC 2.7.1.30
   ATP + Glycerol <-> ADP + H+ + Glycerol-3-phosphate  (cytosol)
   Genes: 543734_._4_._peg_._2696 or 543734_._4_._peg_._687

3. Glycerol:NAD+ oxidoreductase (rxn00763_c), EC 1.1.1.-, 1.1.1.1, 1.1.1.21
   NAD + Glycerol <-> NADH + H+ + D-Glyceraldehyde  (cytosol)
   Genes: 543734_._4_._peg_._2290 or 543734_._4_._peg_._801

Genes: 543734_._4_._peg_._2981, 543734_._4_._peg_._2696, 543734_._4_._peg_._687, 543734_._4_._peg_._2290, 543734_._4_._peg_._801